One subsystem of AGORA 1.03 Escherichia sp. 3_2_53FAA, a genome-scale metabolic model of Escherichia sp. 3_2_53FAA: 13 reactions and 12 genes.

- N6-(1,2-Dicarboxyethyl)-AMP <-> AMP + Fumarate in the cytosol. adenylsuccinate lyase (EC 4.3.2.2), encoded by 469598.5.peg.807.
- (S)-2-[5-Amino-1-(5-phospho-D-ribosyl)imidazole-4-carboxamido]succinate <-> 5-Amino-1-(5-Phospho-D-ribosyl)imidazole-4-carboxamide + Fumarate in the cytosol. adenylosuccinate lyase (EC 4.3.2.2), encoded by 469598.5.peg.807.
- 10-Formyltetrahydrofolate + 5-Amino-1-(5-Phospho-D-ribosyl)imidazole-4-carboxamide <-> 5-Formamido-1-(5-phospho-D-ribosyl)imidazole-4-carboxamide + 5,6,7,8-Tetrahydrofolate in the cytosol. Phosphoribosylaminoimidazolecarboxamide Formyltransferase (EC 2.1.2.3), encoded by 469598.5.peg.4860.
- H2O + IMP <-> 5-Formamido-1-(5-phospho-D-ribosyl)imidazole-4-carboxamide in the cytosol. IMP Cyclohydrolase (EC 2.1.2.3, 3.5.4.10), encoded by 469598.5.peg.4860.
- L-glutamine + H2O + 5-Phospho-alpha-D-ribose 1-diphosphate -> L-glutamate(1-) + Diphosphate + 5-Phospho-beta-D-ribosylamine in the cytosol. Glutamine Phosphoribosyldiphosphate Amidotransferase (EC 2.4.2.14), encoded by 469598.5.peg.2907.
- ATP + Glycine + 5-Phospho-beta-D-ribosylamine -> ADP + N1-(5-Phospho-D-ribosyl)glycinamide + H+ + phosphate in the cytosol. phosphoribosylglycinamide synthetase, encoded by 469598.5.peg.4859.
- 10-Formyltetrahydrofolate + N1-(5-Phospho-D-ribosyl)glycinamide -> N2-Formyl-N1-(5-phospho-D-ribosyl)glycinamide + H+ + 5,6,7,8-Tetrahydrofolate in the cytosol. phosphoribosylglycinamide formyltransferase, irreversible, encoded by 469598.5.peg.2115 or 469598.5.peg.3112.
- ATP + N2-Formyl-N1-(5-phospho-D-ribosyl)glycinamide + L-glutamine + H2O -> ADP + 2-(Formamido)-N1-(5-phospho-D-ribosyl)acetamidine + L-glutamate(1-) + H+ + phosphate in the cytosol. Phosphoribosylformylglycinamidine Synthase (EC 6.3.5.3), encoded by 469598.5.peg.3169.
- ATP + 2-(Formamido)-N1-(5-phospho-D-ribosyl)acetamidine -> ADP + 5-amino-1-(5-phospho-D-ribosyl)imidazole + 2 H+ + phosphate in the cytosol. phosphoribosylaminoimidazole synthase (EC 6.3.3.1), encoded by 469598.5.peg.3111.
- 5-amino-1-(5-phospho-D-ribosyl)imidazole + ATP + Bicarbonate -> 5-amino-1-(5-phospho-D-ribosyl)imidazole-4-carboxylate + ADP + H+ + phosphate in the cytosol. Phosphoribosylaminoimidazole carboxylase, encoded by 469598.5.peg.452 and 469598.5.peg.453.
- 5-amino-1-(5-phospho-D-ribosyl)imidazole-4-carboxylate + L-aspartate(1-) + ATP -> (S)-2-[5-Amino-1-(5-phospho-D-ribosyl)imidazole-4-carboxamido]succinate + ADP + H+ + phosphate in the cytosol. phosphoribosylaminoimidazolesuccinocarboxamide synthase (EC 6.3.2.6), encoded by 469598.5.peg.3099.
- ATP + Formate + N1-(5-Phospho-D-ribosyl)glycinamide -> ADP + N2-Formyl-N1-(5-phospho-D-ribosyl)glycinamide + H+ + phosphate in the cytosol. GAR transformylase-T (EC 2.1.2, 2.1.2.-), encoded by 469598.5.peg.2115.
- ATP + Inosine -> ADP + H+ + IMP in the cytosol. Insosine Kinase (EC 2.7.1.73), encoded by 469598.5.peg.498.

Subsystem: Purine synthesis